Nucleotide metabolism - Francisella hispaniensis 3523
KEGG pathway fcn01232
Organism: Francisella hispaniensis 3523 (Prokaryotes > Bacteria > other Gammaproteobacteria > Francisella)
Projected from a reference pathway through KEGG orthologs, so not all of it need apply to this organism.
Class: Pathway map

Deoxyribonucleotide biosynthesis, ADP/GDP/CDP/UDP => dATP/dGTP/dCTP/dUTP (module M00053, complete in this genome)
(1) ADP => dADP. dADP + Thioredoxin disulfide + H2O <=> Thioredoxin + ADP (R02017, EC 1.17.4.1). Catalysed by ribonucleoside-diphosphate reductase alpha chain: FN3523_1086; ribonucleoside-diphosphate reductase beta chain: FN3523_1088.
(2) dADP <=> dATP. ATP + dADP <=> ADP + dATP (R01137, EC 2.7.4.6). Catalysed by nucleoside-diphosphate kinase: FN3523_0256.
(3) New starting compound: GDP => dGDP. dGDP + Thioredoxin disulfide + H2O <=> GDP + Thioredoxin (R02019, EC 1.17.4.1). Catalysed by ribonucleoside-diphosphate reductase alpha chain: FN3523_1086; ribonucleoside-diphosphate reductase beta chain: FN3523_1088.
(4) dGDP <=> dGTP. ATP + dGDP <=> ADP + dGTP (R01857, EC 2.7.4.6). Catalysed by nucleoside-diphosphate kinase: FN3523_0256.
(5) New starting compound: CDP => dCDP. dCDP + Thioredoxin disulfide + H2O <=> Thioredoxin + CDP (R02024, EC 1.17.4.1). Catalysed by ribonucleoside-diphosphate reductase alpha chain: FN3523_1086; ribonucleoside-diphosphate reductase beta chain: FN3523_1088.
(6) dCDP <=> dCTP. ATP + dCDP <=> ADP + dCTP (R02326, EC 2.7.4.6). Catalysed by nucleoside-diphosphate kinase: FN3523_0256.
(7) New starting compound: UDP <=> dUDP. dUDP + Thioredoxin disulfide + H2O <=> Thioredoxin + UDP (R02018, EC 1.17.4.1). Catalysed by ribonucleoside-diphosphate reductase alpha chain: FN3523_1086; ribonucleoside-diphosphate reductase beta chain: FN3523_1088.
(8) dUDP <=> dUTP. ATP + dUDP <=> ADP + dUTP (R02331, EC 2.7.4.6). Catalysed by nucleoside-diphosphate kinase: FN3523_0256.

Pyrimidine deoxyribonucleotide biosynthesis, UDP => dTTP (module M00938, complete in this genome)
(1) UDP <=> dUDP. Reaction R02018 (FN3523_1086, FN3523_1088), as in step 7 of module M00053.
(2) dUDP <=> dUTP. Reaction R02331 (FN3523_0256), as in step 8 of module M00053.
(3) dUTP => dUMP. dUTP + H2O <=> dUMP + Diphosphate (R02100, EC 3.6.1.23). Catalysed by dUTP diphosphatase: FN3523_0219.
(4) dUMP => dTMP. dUMP + 5,10-Methylenetetrahydrofolate <=> Dihydrofolate + dTMP (R02101, EC 2.1.1.45). Catalysed by thymidylate synthase: FN3523_1316.
(5) dTMP => dTDP. ATP + dTMP <=> ADP + dTDP (R02094, EC 2.7.4.9). Catalysed by dTMP kinase: FN3523_1662.
(6) dTDP <=> dTTP. ATP + dTDP <=> ADP + dTTP (R02093, EC 2.7.4.6). Catalysed by nucleoside-diphosphate kinase: FN3523_0256.

Guanine ribonucleotide biosynthesis, IMP => GDP,GTP (module M00050, complete in this genome)
(1) IMP => Xanthosine 5'-phosphate. IMP + NAD+ + H2O <=> Xanthosine 5'-phosphate + NADH + H+ (R01130, EC 1.1.1.205). Catalysed by IMP dehydrogenase: FN3523_0610.
(2) Xanthosine 5'-phosphate => GMP. ATP + Xanthosine 5'-phosphate + Ammonia <=> AMP + Diphosphate + GMP (R01230, EC 6.3.5.2). Catalysed by GMP synthase (glutamine-hydrolysing): FN3523_0880. Alternatively: ATP + Xanthosine 5'-phosphate + L-Glutamine + H2O <=> AMP + Diphosphate + GMP + L-Glutamate (R01231, EC 6.3.5.2). Catalysed by GMP synthase (glutamine-hydrolysing): FN3523_0880.
(3) GMP <=> GDP. ATP + GMP <=> ADP + GDP (R00332, EC 2.7.4.8). Catalysed by guanylate kinase: FN3523_0642.
(4) GDP <=> GTP. ATP + GDP <=> ADP + GTP (R00330, EC 2.7.4.6). Catalysed by nucleoside-diphosphate kinase: FN3523_0256.

Pyrimidine ribonucleotide biosynthesis, UMP => UDP/UTP,CDP/CTP (module M00052, complete in this genome)
(1) UMP <=> UDP. ATP + UMP <=> ADP + UDP (R00158, EC 2.7.4.22). Catalysed by uridylate kinase: FN3523_0215.
(2) UDP <=> UTP. ATP + UDP <=> ADP + UTP (R00156, EC 2.7.4.6). Catalysed by nucleoside-diphosphate kinase: FN3523_0256.
(3) UTP => CTP. ATP + UTP + Ammonia <=> ADP + Orthophosphate + CTP (R00571, EC 6.3.4.2). Catalysed by CTP synthase: FN3523_0255. Alternatively: ATP + UTP + L-Glutamine + H2O <=> ADP + Orthophosphate + CTP + L-Glutamate (R00573, EC 6.3.4.2). Catalysed by CTP synthase: FN3523_0255.
(4) CTP <=> CDP. ATP + CDP <=> ADP + CTP (R00570, EC 2.7.4.6). Catalysed by nucleoside-diphosphate kinase: FN3523_0256.

Adenine ribonucleotide biosynthesis, IMP => ADP,ATP (module M00049, complete in this genome)
(1) IMP => N6-(1,2-Dicarboxyethyl)-AMP. GTP + IMP + L-Aspartate <=> GDP + Orthophosphate + N6-(1,2-Dicarboxyethyl)-AMP (R01135, EC 6.3.4.4). Catalysed by adenylosuccinate synthase: FN3523_0162.
(2) N6-(1,2-Dicarboxyethyl)-AMP => AMP. N6-(1,2-Dicarboxyethyl)-AMP <=> Fumarate + AMP (R01083, EC 4.3.2.2). Catalysed by adenylosuccinate lyase: FN3523_1762.
(3) AMP <=> ADP. ATP + AMP <=> 2 ADP (R00127, EC 2.7.4.3). Catalysed by adenylate kinase: FN3523_1177.
(4) ADP <=> ATP. ATP + NDP <=> ADP + Nucleoside triphosphate (R00331, EC 2.7.4.6). Catalysed by nucleoside-diphosphate kinase: FN3523_0256.

Further reactions
* Adenosine => Inosine. Adenosine + H2O <=> Inosine + Ammonia (R01560, EC 3.5.4.4). Catalysed by purine-nucleoside/S-methyl-5'-thioadenosine phosphorylase / adenosine deaminase: FN3523_0799.
* Inosine <=> Hypoxanthine. Inosine + Orthophosphate <=> Hypoxanthine + alpha-D-Ribose 1-phosphate (R01863, EC 2.4.2.1). Catalysed by purine-nucleoside phosphorylase: FN3523_0618; purine-nucleoside/S-methyl-5'-thioadenosine phosphorylase / adenosine deaminase: FN3523_0799.
* Guanosine <=> Guanine. Guanosine + Orthophosphate <=> Guanine + alpha-D-Ribose 1-phosphate (R02147, EC 2.4.2.1). Catalysed by purine-nucleoside phosphorylase: FN3523_0618; purine-nucleoside/S-methyl-5'-thioadenosine phosphorylase / adenosine deaminase: FN3523_0799.
* Adenine <=> AMP. AMP + Diphosphate <=> Adenine + 5-Phospho-alpha-D-ribose 1-diphosphate (R00190, EC 2.4.2.7). Catalysed by adenine phosphoribosyltransferase: FN3523_1692.
* Adenine => Hypoxanthine. Adenine + H2O <=> Hypoxanthine + Ammonia (R01244, EC 3.5.4.2). Catalysed by adenine deaminase: FN3523_0579.
* Hypoxanthine => IMP. IMP + Diphosphate <=> Hypoxanthine + 5-Phospho-alpha-D-ribose 1-diphosphate (R01132, EC 2.4.2.8). Catalysed by hypoxanthine phosphoribosyltransferase: FN3523_0163.
* dGTP => Deoxyguanosine. dGTP + H2O <=> Deoxyguanosine + Triphosphate (R01856, EC 3.1.5.1). Catalysed by dGTPase: FN3523_0577.
* Deoxyguanosine <=> Guanine. Deoxyguanosine + Orthophosphate <=> Guanine + 2-Deoxy-D-ribose 1-phosphate (R01969, EC 2.4.2.1). Catalysed by purine-nucleoside phosphorylase: FN3523_0618.
* Guanine => GMP. GMP + Diphosphate <=> Guanine + 5-Phospho-alpha-D-ribose 1-diphosphate (R01229, EC 2.4.2.8). Catalysed by hypoxanthine phosphoribosyltransferase: FN3523_0163.
* dGMP <=> dGDP. ATP + dGMP <=> ADP + dGDP (R02090, EC 2.7.4.8). Catalysed by guanylate kinase: FN3523_0642.
* Uracil => UMP. UMP + Diphosphate <=> Uracil + 5-Phospho-alpha-D-ribose 1-diphosphate (R00966, EC 2.4.2.9). Catalysed by uracil phosphoribosyltransferase: FN3523_0573.
* Uridine => UMP. ATP + Uridine <=> ADP + UMP (R00964, EC 2.7.1.48). Catalysed by uridine kinase: FN3523_0557.
* Uridine => UMP. GTP + Uridine <=> GDP + UMP (R00968, EC 2.7.1.48). Catalysed by uridine kinase: FN3523_0557.
* Uridine <=> Uracil. Uridine + Orthophosphate <=> Uracil + alpha-D-Ribose 1-phosphate (R01876, EC 2.4.2.3). Catalysed by uridine phosphorylase: FN3523_0601.
* Cytidine => CMP. ATP + Cytidine <=> ADP + CMP (R00513, EC 2.7.1.48). Catalysed by uridine kinase: FN3523_0557.
* CMP <=> CDP. ATP + CMP <=> ADP + CDP (R00512, EC 2.7.4.25). Catalysed by CMP/dCMP kinase: FN3523_1061.
* Cytidine => CMP. GTP + Cytidine <=> GDP + CMP (R00517, EC 2.7.1.48). Catalysed by uridine kinase: FN3523_0557.
* Cytidine => Uridine. Cytidine + H2O <=> Uridine + Ammonia (R01878, EC 3.5.4.5). Catalysed by cytidine deaminase: FN3523_0600.
* dUMP => dUDP. ATP + dUMP <=> ADP + dUDP (R02098, EC 2.7.4.9). Catalysed by dTMP kinase: FN3523_1662.
* Deoxyuridine => dUMP. ATP + Deoxyuridine <=> ADP + dUMP (R02099, EC 2.7.1.21). Catalysed by thymidine kinase: FN3523_0818.
* dCMP <=> dCDP. ATP + dCMP <=> ADP + dCDP (R01665, EC 2.7.4.25). Catalysed by CMP/dCMP kinase: FN3523_1061.
* Deoxycytidine => Deoxyuridine. Deoxycytidine + H2O <=> Deoxyuridine + Ammonia (R02485, EC 3.5.4.5). Catalysed by cytidine deaminase: FN3523_0600.
* dCTP => dUTP. dCTP + H2O <=> dUTP + Ammonia (R02325, EC 3.5.4.13). Catalysed by dCTP deaminase: FN3523_0913.
* Thymidine => dTMP. ATP + Thymidine <=> ADP + dTMP (R01567, EC 2.7.1.21). Catalysed by thymidine kinase: FN3523_0818.
* Adenosine <=> Adenine. Adenosine + Orthophosphate <=> Adenine + alpha-D-Ribose 1-phosphate (R01561, EC 2.4.2.1). Catalysed by purine-nucleoside phosphorylase: FN3523_0618; purine-nucleoside/S-methyl-5'-thioadenosine phosphorylase / adenosine deaminase: FN3523_0799.
* Xanthine => Xanthosine 5'-phosphate. Xanthosine 5'-phosphate + Diphosphate <=> Xanthine + 5-Phospho-alpha-D-ribose 1-diphosphate (R02142, EC 2.4.2.8). Catalysed by hypoxanthine phosphoribosyltransferase: FN3523_0163.
* Xanthosine <=> Xanthine. Xanthosine + Orthophosphate <=> Xanthine + alpha-D-Ribose 1-phosphate (R02297, EC 2.4.2.1). Catalysed by purine-nucleoside phosphorylase: FN3523_0618.
* XTP => Xanthosine 5'-phosphate. XTP + H2O <=> Xanthosine 5'-phosphate + Diphosphate (R02720, EC 3.6.1.66). Catalysed by XTP/dITP diphosphohydrolase: FN3523_1535.
* dIDP <=> dITP. ATP + dIDP <=> ADP + dITP (R03530, EC 2.7.4.6). Catalysed by nucleoside-diphosphate kinase: FN3523_0256.
* dITP => 2'-Deoxyinosine 5'-phosphate. dITP + H2O <=> 2'-Deoxyinosine 5'-phosphate + Diphosphate (R03531, EC 3.6.1.66). Catalysed by XTP/dITP diphosphohydrolase: FN3523_1535.
* Deoxyinosine <=> Hypoxanthine. Deoxyinosine + Orthophosphate <=> Hypoxanthine + 2-Deoxy-D-ribose 1-phosphate (R02748, EC 2.4.2.1). Catalysed by purine-nucleoside phosphorylase: FN3523_0618.
* IDP <=> ITP. ATP + IDP <=> ADP + ITP (R00722, EC 2.7.4.6). Catalysed by nucleoside-diphosphate kinase: FN3523_0256.
* dAMP <=> dADP. ATP + dAMP <=> ADP + dADP (R01547, EC 2.7.4.3). Catalysed by adenylate kinase: FN3523_1177.
* Deoxyadenosine <=> Adenine. Deoxyadenosine + Orthophosphate <=> Adenine + 2-Deoxy-D-ribose 1-phosphate (R02557, EC 2.4.2.1). Catalysed by purine-nucleoside phosphorylase: FN3523_0618.

Modules complete in this genome
* Adenine ribonucleotide biosynthesis, IMP => ADP,ATP (M00049)
* Guanine ribonucleotide biosynthesis, IMP => GDP,GTP (M00050)
* Pyrimidine ribonucleotide biosynthesis, UMP => UDP/UTP,CDP/CTP (M00052)
* Deoxyribonucleotide biosynthesis, ADP/GDP/CDP/UDP => dATP/dGTP/dCTP/dUTP (M00053)
* Pyrimidine deoxyribonucleotide biosynthesis, UDP => dTTP (M00938)
